Cardiolipin Biosynthesis CL(14:0/i-14:0/16:0/18:0) (SMP0202977, PW204670)

Organism: Homo sapiens
Category: Metabolite Pathway / Metabolic

Summary:
Cardiolipin (CL) is an important component of the inner mitochondrial membrane where it constitutes about 20% of the total lipid composition. It is essential for the optimal function of numerous enzymes that are involved in mitochondrial energy metabolism (Wikipedia). Cardiolipin biosynthesis occurs mainly in the mitochondria, but there also exists an alternative synthesis route for CDP-diacylglycerol that takes place in the endoplasmic reticulum. This second route may supplement this pathway. All membrane-localized enzymes are coloured dark green in the image. First, dihydroxyacetone phosphate (or glycerone phosphate) from glycolysis is used by the cytosolic enzyme glycerol-3-phosphate dehydrogenase [NAD(+)] to synthesize sn-glycerol 3-phosphate. Second, the mitochondrial outer membrane enzyme glycerol-3-phosphate acyltransferase esterifies an acyl-group to the sn-1 position of sn-glycerol 3-phosphate to form 1-acyl-sn-glycerol 3-phosphate (lysophosphatidic acid or LPA). Third, the enzyme 1-acyl-sn-glycerol-3-phosphate acyltransferase converts LPA into phosphatidic acid (PA or 1,2-diacyl-sn-glycerol 3-phosphate) by esterifying an acyl-group to the sn-2 position of the glycerol backbone. PA is then transferred to the inner mitochondrial membrane to continue cardiolipin synthesis. Fourth, magnesium-dependent phosphatidate cytidylyltransferase catalyzes the conversion of PA into CDP-diacylglycerol. Fifth, CDP-diacylglycerol--glycerol-3-phosphate 3-phosphatidyltransferase synthesizes phosphatidylglycerophosphate (PGP). Sixth, phosphatidylglycerophosphatase and protein-tyrosine phosphatase dephosphorylates PGP to form phosphatidylglycerol (PG). Last, cardiolipin synthase catalyzes the synthesis of cardiolipin by transferring a phosphatidyl group from a second CDP-diacylglycerol to PG. It requires a divalent metal cation cofactor.

Reactions among these elements:
1. Dihydroxyacetone phosphate + NADH => Glycerol 3-phosphate + NAD; enzyme: Glycerol-3-phosphate dehydrogenase [NAD(+)], cytoplasmic (GPD1)
2. Tetradecanoyl-CoA  + Glycerol 3-phosphate => Coenzyme A + LysoPA(14:0/0:0); enzyme: Glycerol-3-phosphate acyltransferase (GPAM), glycerol-3-phosphate acyltransferase

Proteins:
Glycerol-3-phosphate dehydrogenase [NAD(+)], cytoplasmic (GPD1, P21695); 1-Acyl-sn-glycerol-3-phosphate acyltransferase epsilon (AGPAT5, Q9NUQ2); Phosphatidate cytidylyltransferase 2 (CDS2, O95674); CDP-diacylglycerol--glycerol-3-phosphate 3-phosphatidyltransferase, mitochondrial (PGS1, Q32NB8); Phosphatidylglycerophosphatase and protein-tyrosine phosphatase 1 (PTPMT1, Q8WUK0); Cardiolipin synthase (CRLS1, Q9UJA2); Glycerol-3-phosphate acyltransferase

Genes in the diagram:
GPAM

Metabolites:
CDP-DG(16:0/18:0); Coenzyme A; Cytidine monophosphate; Cytidine triphosphate; Dihydroxyacetone phosphate; Glycerol 3-phosphate; Hydrogen Ion; Isotetradecanoyl-CoA; LysoPA(14:0/0:0); NAD; NADH; PG(16:0/16:0); Phosphate; Pyrophosphate; Tetradecanoyl-CoA ; Water

References:
PMID 16678169, PMID 21173190, PMID 22409430, PMID 18238778, PMID 16460752, PMID 24549054, PMID 7772607, PMID 14702039, PMID 17974005